Organism: Saccharomyces cerevisiae
Category: Metabolic

Summary
The biosynthesis of cardiolipin (CL) begins in the endoplasmic reticulum. Glycerone phosphate interacts with an NADPH resulting in the release of NADP and glycerol 3-phosphate. Glycerol 3-phosphate reacts with glycerol-3-phosphate O-acyltransferase resulting in the release of 1-acyl-sn-glycerol 3-phosphate (lysophosphatidic acid or LysoPA). The resulting compound reacts with an acyl-CoA via lysophosphatidate acyltransferase, resulting in the release of a phosphatidic acid (PA or 1,2-diacyl-sn-glycerol 3-phosphate). Phosphatidic acid is transported to the mitochondrial outer membrane. Once in, it gets transported into the mitochondrial inner membrane. The phosphatidic acid reacts with cytidine triphosphate through a phosphatidate cytidyltransferase resulting in the release of a CDP-diacylglycerol (CDP-DG). The resulting compound reacts with a glycerol 3-phosphate through a CDP-diacylglycerol-glycerol-3-phosphate 3-phosphatidyltransferase resulting in the release of cytidine monophosphate and phosphatidylglycerophosphate (PGP). PGP reacts with phosphatidylglycerophosphatase GEP4 resulting in the release of phosphatidylglycerol (PG). PG reacts with a CDP-DG through a cardiolipin synthase resulting in the release of CL and cytidine monophosphate. Cardiolipin remodelling begins with the removal of an acyl chain to form 1-monolysocardiolipin (1-MLCL) via the lipase Cld1p. This is followed by the enzyme Taz1p transferring an acyl chain from a phospholipid (e.g. phosphatidylcholine) to reform cardiolipin.

Reactions and transport
1. Hydrogen Ion + Glycerone phosphate + NADPH => NADP + Glycerol 3-phosphate
2. (2E)-Hexadecenoyl-CoA + Glycerol 3-phosphate => Coenzyme A + 1-palmitoylglycerol 3-phosphate; enzyme: Glycerol-3-phosphate O-acyltransferase (GPT2, SCT1)
3. Palmityl-CoA + 1-palmitoylglycerol 3-phosphate => Coenzyme A + PA(12:0/12:0); enzyme: oleoyl-CoA: lysophosphatidate acyltransferase (LOA1, ALE1, TGL4, SLC1, TGL5)
4. Transport: PA(12:0/12:0) [Endoplasmic Reticulum] => PA(12:0/12:0) [Mitochondrial Outer Membrane]; transporter: ERMES COMPLEX (MMM1, MDM12, MDM10, MDM34)
5. Transport: PA(12:0/12:0) [Mitochondrial Outer Membrane] => PA(12:0/12:0) [Inner Membrane]; transporter: Ups1/Mdm35p heterodimer (UPS1, MDM35)
6. Cytidine triphosphate + Hydrogen Ion + PA(12:0/12:0) => CDP-DG(12:0/12:0) + Pyrophosphate; enzyme: Phosphatidate cytidylyltransferase (CDS1, TAM41); EC 2.7.7.41
7. CDP-DG(12:0/12:0) + Glycerol 3-phosphate => Cytidine monophosphate + PGP(12:0/12:0) + Hydrogen Ion; enzyme: CDP-diacylglycerol--glycerol-3-phosphate 3-phosphatidyltransferase (PGS1); EC 2.7.8.5
8. Water + PGP(12:0/12:0) => PG(12:0/12:0) + Phosphate; enzyme: Phosphatidylglycerophosphatase GEP4, mitochondrial (GEP4); EC 3.1.3.27
9. PG(12:0/12:0) + CDP-DG(18:1(11Z)/26:0) => Cytidine monophosphate + Hydrogen Ion + CL(12:0/12:0/18:1(11Z)/26:0); enzyme: Cardiolipin synthase (CMP-forming) (CRD1); EC 2.7.8.41
10. CL(12:0/12:0/18:1(11Z)/26:0) => CL(12:0/12:0/18:1(11Z)/26:0) (the change is not specified)
11. CL(12:0/12:0/18:1(11Z)/26:0) => 1-MLCL(0:0/16:0/16:0/16:0); enzyme: lipase Cldp1 (CENPK1137D_3078)
12. 1-MLCL(0:0/16:0/16:0/16:0) => 2-MLCL(16:0/16:0/16:0/0:0)
13. 2-MLCL(16:0/16:0/16:0/0:0) => 2-MLCL(16:0/16:0/16:0/0:0) (the change is not specified)
14. 2-MLCL(16:0/16:0/16:0/0:0) => CL(12:0/12:0/18:1(11Z)/26:0); enzyme: transacylase Taz1p (CENPK1137D_1833)

Proteins
Glycerol-3-phosphate O-acyltransferase 2 (GPT2, P36148); Glycerol-3-phosphate O-acyltransferase 1 (SCT1, P32784); acyl-CoA:lyso-phospholipid acyltransferase (ALE1, Q08548); Probable 1-acyl-sn-glycerol-3-phosphate acyltransferase (SLC1, P33333); Lipase 4 (TGL4, P36165); Lysophosphatidic acid:oleoyl-CoA acyltransferase 1 (LOA1, Q06508); Lipase 5 (TGL5, Q12043); CDP-diacylglycerol--glycerol-3-phosphate 3-phosphatidyltransferase (PGS1, P25578); Phosphatidate cytidylyltransferase, mitochondrial (TAM41, P53230); Phosphatidylglycerophosphatase GEP4, mitochondrial (GEP4, P38812); Protein UPS1, mitochondrial (UPS1, Q05776); Mitochondrial distribution and morphology protein 34 (MDM34, P53083); Phosphatidate cytidylyltransferase (CDS1, P38221); Mitochondrial distribution and morphology protein 35 (MDM35, O60200); Maintenance of mitochondrial morphology protein 1 (MMM1, P41800); Mitochondrial distribution and morphology protein 10 (MDM10, P18409); Mitochondrial distribution and morphology protein 12 (MDM12, Q92328); Cardiolipin synthase (CMP-forming) (CRD1, Q07560); lipase Cldp1 (CENPK1137D_3078, N1P9W4); transacylase Taz1p (CENPK1137D_1833, N1NWI7)

Metabolites
(2E)-Hexadecenoyl-CoA; 1-MLCL(0:0/16:0/16:0/16:0); 1-palmitoylglycerol 3-phosphate; 2-MLCL(16:0/16:0/16:0/0:0); CDP-DG(12:0/12:0); CDP-DG(18:1(11Z)/26:0); CL(12:0/12:0/18:1(11Z)/26:0); Coenzyme A; Cytidine monophosphate; Cytidine triphosphate; Glycerol 3-phosphate; Glycerone phosphate; Hydrogen Ion; NADP; NADPH; PA(12:0/12:0); PG(12:0/12:0); PGP(12:0/12:0); Palmityl-CoA; Phosphate; Pyrophosphate; Water

Pathway: Cardiolipin Biosynthesis CL(12:0/12:0/18:1(11Z)/26:0) (SMP0005231, PW006029)